AGORA2 Enterococcus faecalis RMC1: Ubiquinone and other terpenoid-quinone biosynthesis
Organism: Enterococcus faecalis RMC1
24 reactions and 9 genes.

- chorismate -> 4-hydroxybenzoate + Pyruvate in the cytosol. Chorismate pyruvate lyase (EC 4.1.3.40), no gene assigned.
- 4-hydroxybenzoate + all-trans-Octaprenyl diphosphate -> 3-Octaprenyl-4-hydroxybenzoate + Diphosphate in the cytosol. Hydroxybenzoate octaprenyltransferase (EC 2.5.1.39), no gene assigned.
- 3-Octaprenyl-4-hydroxybenzoate + H+ -> 2-Octaprenylphenol + CO2 in the cytosol. Octaprenyl-hydroxybenzoate decarboxylase (EC 4.1.1.-), no gene assigned.
- 2-Octaprenylphenol + 2 ATP + 3 H2O + NAD+ -> 2-Octaprenyl-6-hydroxyphenol + 2 ADP + 3 H+ + NADH + 2 phosphate in the cytosol. 2-Octaprenylphenol hydroxylase (anaerobic), no gene assigned.
- 2-Octaprenyl-6-hydroxyphenol + S-Adenosyl-L-methionine -> 2-Octaprenyl-6-methoxyphenol + S-Adenosyl-L-homocysteine + H+ in the cytosol. 2-octaprenyl-6-hydroxyphenol methylase (EC 2.1.1.222, 2.1.1.64), no gene assigned.
- 2-Octaprenyl-6-methoxyphenol + 2 ATP + 3 H2O + NAD+ -> 2-Octaprenyl-6-methoxy-1,4-benzoquinol + 2 ADP + 3 H+ + NADH + 2 phosphate in the cytosol. 2-octaprenyl-6-methoxyphenol hydroxylase (anaerobic) (EC 1.14.13.-), no gene assigned.
- 2-Octaprenyl-6-methoxy-1,4-benzoquinol + S-Adenosyl-L-methionine -> 2-Octaprenyl-3-methyl-6-methoxy- 1,4-benzoquinol + S-Adenosyl-L-homocysteine + H+ in the cytosol. 2-Octaprenyl-6-methoxy-benzoquinol methylase (EC 2.1.1.201), no gene assigned.
- 2-Octaprenyl-3-methyl-6-methoxy- 1,4-benzoquinol + 2 ATP + 3 H2O + NAD+ -> 2-Octaprenyl-3-methyl-5-hydroxy-6-methoxy-1,4-benzoquinol + 2 ADP + 3 H+ + NADH + 2 phosphate in the cytosol. 2-Octaprenyl-3-methyl-6-methoxy-1,4-benzoquinol hydroxylase (anaerobic) (EC 1.14.13.-), no gene assigned.
- 2-Octaprenyl-3-methyl-5-hydroxy-6-methoxy-1,4-benzoquinol + S-Adenosyl-L-methionine -> S-Adenosyl-L-homocysteine + H+ + Ubiquinol-8 in the cytosol. 3-Dimethylubiquinonol 3-methyltransferase (EC 2.1.1.64), no gene assigned.
- S-Adenosyl-L-homocysteine + Menaquinol 7 + NADP+ -> 2-Demethylmenaquinone 7 + S-Adenosyl-L-methionine + NADPH in the cytosol. S-adenosylmethione,2-demthylmenaquinone methyltransferase (menaquinone 7), no gene assigned.
- 2-Demethylmenaquinone 7 + CO2 + NADH + Diphosphate -> 1,4-Dihydroxy-2-naphthoate + all-trans-Heptaprenyl diphosphate + NAD+ in the cytosol. 1,4-dihydroxy-2-naphthoate polyprenyltransferase (EC 2.5.1.74), no gene assigned.
- 1,4-Dihydroxy-2-naphthoate + all-trans-Octaprenyl diphosphate -> 2-Demethylmenaquinone 8 + CO2 + H+ + Diphosphate in the cytosol. 1,4-dihydroxy-2-naphthoate octaprenyltransferase, encoded by 1169299.3.2041.peg.
- 2-Demethylmenaquinone 8 + S-Adenosyl-L-methionine <-> S-Adenosyl-L-homocysteine + H+ + Menaquinone 8 in the cytosol. S-adenosylmethione:2-demthylmenaquinone methyltransferase (menaquinone 8), no gene assigned.
- 1,4-Dihydroxy-2-naphthoate + H+ + all-trans-Octaprenyl diphosphate -> 2-Demethylmenaquinol 8 + CO2 + Diphosphate in the cytosol. 1,4-dihydroxy-2-naphthoate octaprenyltransferase (EC 2.5.1.74), no gene assigned.
- 2-Demethylmenaquinol 8 + S-Adenosyl-L-methionine -> S-Adenosyl-L-homocysteine + H+ + Menaquinol 8 in the cytosol. S-adenosylmethione:2-demthylmenaquinole methyltransferase (menaquinone 8) (EC 2.1.1.163), no gene assigned.
- 2-Oxoglutarate + H+ + Isochorismate <-> 2-Succinyl-6-hydroxy-2,4-cyclohexadiene-1-carboxylate + CO2 + Pyruvate in the cytosol. 2 succinyl 6 hydroxy 2 4 cyclohexadiene 1 carboxylate synthase (EC 4.2.99.20, 2.2.1.9), no gene assigned.
- 2-Succinyl-6-hydroxy-2,4-cyclohexadiene-1-carboxylate -> H2O + o-Succinylbenzoate in the cytosol. O-succinylbenzoate-CoA synthase (EC 4.2.1.-), encoded by 1169299.3.406.peg.
- ATP + CoA + o-Succinylbenzoate -> AMP + Diphosphate + O-Succinylbenzoyl-CoA in the cytosol. o-succinylbenzoate-CoA ligase (EC 6.2.1.26), encoded by 1169299.3.402.peg.
- H+ + O-Succinylbenzoyl-CoA -> 1,4-Dihydroxy-2-naphthoyl-CoA + H2O in the cytosol. 1,4-dihydroxy-2-naphthoyl-CoA synthase, encoded by WO5_RS06395.
- 1,4-Dihydroxy-2-naphthoyl-CoA + H2O -> CoA + 1,4-Dihydroxy-2-naphthoate + H+ in the cytosol. 1,4-dihydroxy-2-naphthoyl-CoA hydrolase, encoded by 1169299.3.400.peg.
- O-Succinylbenzoyl-CoA -> CoA + 1,4-Dihydroxy-2-naphthoate in the cytosol. naphthoate synthase (EC 4.1.3.36), encoded by 1169299.3.401.peg.
- chorismate <-> Isochorismate in the cytosol. isochorismate synthase (EC 5.4.99.6), encoded by 1169299.3.403.peg.
- 2-Oxoglutarate + H+ + Isochorismate -> 2-Succinyl-5-enolpyruvyl-6-hydroxy-3-cyclohexene-1-carboxylate + CO2 in the cytosol. 2-succinyl-5-enolpyruvyl-6-hydroxy-3-cyclohexene-1-carboxylic-acid synthase (EC 2.2.1.9), encoded by 1169299.3.404.peg.
- 2-Succinyl-5-enolpyruvyl-6-hydroxy-3-cyclohexene-1-carboxylate -> 2-Succinyl-6-hydroxy-2,4-cyclohexadiene-1-carboxylate + Pyruvate in the cytosol. 2-succinyl-6-hydroxy-2,4-cyclohexadiene-1-carboxylate synthase (EC 4.2.99.20), encoded by 1169299.3.405.peg.